Nucleotide Metabolism in an organism or community that the file does not name
Subsystem of SRR9205753.asm1 (Gibbons-Lab/2021_microbiome_course_data), a genome-scale metabolic model of an organism or community that the file does not name. It holds 47 reactions and 20 genes.
The model file names no subsystems; reactions are grouped by the subsystem or pathway that their identifiers have in BiGG, VMH, KEGG or MetaCyc, so a group may be only a fragment of its pathway.

reaction | equation | compartment | EC | gene rule | PMID
ADK2: Adenylate kinase (Inorganic triphosphate) | AMP + Inorganic triphosphate <=> ADP + Diphosphate | cytosol | 2.7.4.3 | k141_91_58 | -
ADK2_1: Adenylate kinase (Inorganic triphosphate) | AMP + Inorganic triphosphate <=> ADP + Diphosphate | cytosol | - | k141_91_58 | -
AIRC4: NCAIR synthetase and NCAIR mutase | 5-amino-1-(5-phospho-D-ribosyl)imidazole + ATP + Bicarbonate => 5-amino-1-(5-phospho-D-ribosyl)imidazole-4-carboxylate + ADP + H+ + Phosphate | cytosol | - | k141_121_79 | -
ASPCT_2: Aspartate carbamoyltransferase | L-Aspartate + Carbamoyl phosphate => N-Carbamoyl-L-aspartate + H+ + Phosphate | cytosol | - | k141_133_8 | -
ATPX5P: ATP pyridoxal 5'-phosphotransferase | ATP + Pyridoxamine => ADP + Pyridoxamine 5'-phosphate + H+ | cytosol | - | k141_117_147 | -
CDDTPP: DTTP cytidine 5'-phosphotransferase | Cytidine + DTTP <=> CMP + DTDP + H+ | cytosol | - | k141_31_83 | -
CMPDAi: CMP deaminase | CMP + H2O + H+ => Ammonium + UMP | cytosol | 3.5.4.12 | k141_42_38 or k141_43_94 | -
CTPS1: CTP synthase  NH3 | ATP + Ammonium + UTP => ADP + CTP + 2 H+ + Phosphate | cytosol | 6.3.4.2 | k141_133_173 | -
CYTDK1_1: Cytidine kinase (ATP) | ATP + Cytidine => ADP + CMP + H+ | cytosol | - | k141_31_83 | -
CYTDK2_1: Cytidine kinase (GTP) | Cytidine + GTP => CMP + GDP + H+ | cytosol | - | k141_31_83 | -
CYTK11_1: Cytidylate kinase (dCMP,dGTP) | Cytidine + DGTP <=> CMP + DGDP + H+ | cytosol | - | k141_31_83 | -
DACTPP: DATP cytidine 5'-phosphotransferase | Cytidine + DATP => CMP + DADP + H+ | cytosol | - | k141_31_83 | -
DAUPP: DATP uridine 5'-phosphotransferase | DATP + Uridine => DADP + UMP + H+ | cytosol | - | k141_31_83 | -
DCPP: DCTP cytidine 5'-phosphotransferase | Cytidine + DCTP => CMP + DCDP + H+ | cytosol | - | k141_31_83 | -
DGUPP: DGTP uridine 5'-phosphotransferase | DGTP + Uridine => DGDP + UMP + H+ | cytosol | - | k141_31_83 | -
DHORD6: Dihydoorotic acid dehydrogenase NAD | (S)-Dihydroorotate + NAD+ => H+ + NADH + Orotate | cytosol | - | k141_113_87 or (k141_117_5 and k141_117_6) | -
DRBK_1: Deoxyribokinase | ATP + Deoxyribose => 2-Deoxy-D-ribose 5-phosphate + ADP + H+ | cytosol | - | k141_63_274 | -
DTUPP: DTTP uridine 5'-phosphotransferase | DTTP + Uridine => DTDP + UMP + H+ | cytosol | - | k141_31_83 | -
DUCYTP: DUTP cytidine 5'-phosphotransferase | Cytidine + DUTP => CMP + DUDP + H+ | cytosol | - | k141_31_83 | -
DUTPDP_1: DUTP diphosphatase | DUTP + H2O => DUMP + Diphosphate + H+ | cytosol | - | k141_124_119 | -
NTD1_1: 5'-nucleotidase (dUMP) | DUMP + H2O => Deoxyuridine + Phosphate | cytosol | - | k141_102_62 or k141_121_57 | -
DURIK1_1: Deoxyuridine kinase (ATP:Deoxyuridine) | ATP + Deoxyuridine => ADP + DUMP + H+ | cytosol | - | k141_102_62 | -
DURIPP_1: Deoxyuridine phosphorylase | Deoxyuridine + Phosphate <=> 2-Deoxy-D-ribose 1-phosphate + Uracil | cytosol | - | k141_9_93 | -
PUNP2_1: Purine-nucleoside phosphorylase (Deoxyadenosine) | Deoxyadenosine + Phosphate <=> 2-Deoxy-D-ribose 1-phosphate + Adenine | cytosol | - | k141_9_93 | -
PUNP4_1: Purine-nucleoside phosphorylase (Deoxyguanosine) | Deoxyguanosine + Phosphate <=> 2-Deoxy-D-ribose 1-phosphate + Guanine | cytosol | - | k141_9_93 | -
PUNP6_1: Purine-nucleoside phosphorylase (Deoxyinosine) | Deoxyinosine + Phosphate <=> 2-Deoxy-D-ribose 1-phosphate + Hypoxanthine | cytosol | - | k141_9_93 | -
PUNP5_1: Purine-nucleoside phosphorylase (Inosine) | Inosine + Phosphate <=> Hypoxanthine + Alpha-D-Ribose 1-phosphate | cytosol | - | k141_9_93 | -
PUNP1_1: Purine-nucleoside phosphorylase (Adenosine) | Adenosine + Phosphate <=> Adenine + Alpha-D-Ribose 1-phosphate | cytosol | - | k141_9_93 | -
PUNP7_1: Purine-nucleoside phosphorylase (Xanthosine) | Phosphate + Xanthosine <=> Alpha-D-Ribose 1-phosphate + Xanthine | cytosol | - | k141_9_93 | -
DUUPP: DUTP uridine 5'-phosphotransferase | DUTP + Uridine => DUDP + UMP + H+ | cytosol | - | k141_31_83 | -
GLUTRS_3: Glutamyl-tRNA synthetase | ATP + L-Glutamate + TRNA (Glu) => AMP + L-Glutamyl-tRNA(Glu) + Diphosphate | cytosol | - | k141_37_10 | -
MCSNAH: 5-Methylcytosine aminohydrolase | 5-Methylcytosine + H2O + H+ => Ammonium + Thymine | cytosol | 3.5.4.1 | k141_102_105 | -
NTPP10_1: Nucleoside triphosphate pyrophosphorylase (ditp) | DITP(4-) + H2O => DIMP C10H12N4O7P + Diphosphate + H+ | cytosol | - | k141_121_150 | -
NTPP11_1: Nucleoside triphosphate pyrophosphorylase (xtp) | H2O + XTP => Diphosphate + Xanthosine 5'-phosphate + H+ | cytosol | - | k141_121_150 | -
NTPP1_1: Nucleoside triphosphate pyrophosphorylase (dgtp) | DGTP + H2O => DGMP + Diphosphate + H+ | cytosol | - | k141_121_150 | -
NTPP2_1: Nucleoside triphosphate pyrophosphorylase (gtp) | GTP + H2O => GMP + Diphosphate + H+ | cytosol | - | k141_121_150 | -
NTPP8_1: Nucleoside triphosphate pyrophosphorylase (utp) | H2O + UTP => Diphosphate + UMP + H+ | cytosol | - | k141_121_150 | -
NTPP9_1: Nucleoside triphosphate pyrophosphorylase (itp) | H2O + ITP => IMP + Diphosphate + H+ | cytosol | - | k141_121_150 | -
PUNP3_1: Purine-nucleoside phosphorylase (Guanosine) | Guanosine + Phosphate => Guanine + Alpha-D-Ribose 1-phosphate | cytosol | - | k141_9_93 | -
TMDK1_1: Thymidine kinase (ATP:thymidine) | ATP + Thymidine => ADP + DTMP + H+ | cytosol | - | k141_102_62 | -
UCPP: UTP cytidine 5'-phosphotransferase | Cytidine + UTP => CMP + UDP + H+ | cytosol | - | k141_31_83 | -
UDCTPP: DCTP uridine 5'-phosphotransferase | DCTP + Uridine => DCDP + UMP + H+ | cytosol | - | k141_31_83 | -
UDUPP: UTP uridine 5'-phosphotransferase | Uridine + UTP => UDP + UMP + H+ | cytosol | - | k141_31_83 | -
URIK1_1: Uridine kinase (ATP:Uridine) | ATP + Uridine => ADP + UMP + H+ | cytosol | - | k141_31_83 | -
URIK2_1: Uridine kinase (GTP:Uridine) | GTP + Uridine => GDP + UMP + H+ | cytosol | - | k141_31_83 | -
URIK3_1: Uridine kinase (ITP:Uridine) | ITP + Uridine => IDP + UMP + H+ | cytosol | - | k141_31_83 | -
UUPP: ITP cytidine 5'-phosphotransferase | Cytidine + ITP => CMP + IDP + H+ | cytosol | - | k141_54_126 | -

Genes: k141_91_58, k141_121_79, k141_133_8, k141_117_147, k141_31_83, k141_42_38, k141_43_94, k141_133_173, k141_113_87, k141_117_5, k141_117_6, k141_63_274, k141_102_62, k141_9_93, k141_124_119, k141_37_10, k141_102_105, k141_121_57, k141_121_150, k141_54_126